Vitamins and Cofactor Biosynthesis in an organism or community that the file does not name
Subsystem of SRR9274862.asm1 (Gibbons-Lab/2021_microbiome_course_data), a genome-scale metabolic model of an organism or community that the file does not name. It holds 4 reactions and 1 gene.
The model file names no subsystems; reactions are grouped by the subsystem or pathway that their identifiers have in BiGG, VMH, KEGG or MetaCyc, so a group may be only a fragment of its pathway.

1. Hydroxymethylpyrimidine kinase (CTP)
   4-Amino-5-hydroxymethyl-2-methylpyrimidine + CTP => 4-Amino-2-methyl-5-phosphomethylpyrimidine + CDP + H+  (cytosol)
   Genes: k141_30_70
   MetaNetX MNXR143165

2. Hydroxymethylpyrimidine kinase (UTP)
   4-Amino-5-hydroxymethyl-2-methylpyrimidine + UTP => 4-Amino-2-methyl-5-phosphomethylpyrimidine + H+ + UDP  (cytosol)
   Genes: k141_30_70
   MetaNetX MNXR143166

3. Hydroxymethylpyrimidine kinase (GTP)
   4-Amino-5-hydroxymethyl-2-methylpyrimidine + GTP => 4-Amino-2-methyl-5-phosphomethylpyrimidine + GDP + H+  (cytosol)
   Genes: k141_30_70
   MetaNetX MNXR143167

4. Phosphopantothenate-cysteine ligase, EC 6.3.2.5
   D-4'-Phosphopantothenate + CTP + L-Cysteine => N-((R)-4-Phosphopantothenoyl)-L-cysteine + CDP + H+ + Phosphate  (cytosol)
   MetaNetX MNXR103118